1321369.3 (emmamglass/PATHGENN): Fructose and mannose metabolism
Organism: Staphylococcus aureus Bmb9393
9 reactions and 16 genes.
The model file names no subsystems; reactions are grouped by the subsystem or pathway that their identifiers have in BiGG, VMH, KEGG or MetaCyc, so a group may be only a fragment of its pathway.
Gene identifiers with a prefix, such as dat:HRM2_08670, appear to be sequence matches in KEGG and can belong to other species.

1. Protein-N(pai)-phosphohistidine:sugar N(pai)-phosphotransferase, EC 2.7.1.69
   D-Mannitol + Protein N-pros-phosphohistidine ⇌ 1-O-phosphonato-D-mannitol + Protein histidine  (cytosol)
   Genes: dat:HRM2_08670 or sau:SA1962 or sau:SA1960

2. Protein-N(pai)-phosphohistidine:sugar N(pai)-phosphotransferase, EC 2.7.1.69
   D-Fructose + Protein N-pros-phosphohistidine ⇌ D-fructose-1-phosphate + Protein histidine  (cytosol)
   Genes: sax:USA300HOU_0723 or saur:SABB_02050

3. Fructose-1-Phosphate Kinase, EC 2.7.1.56
   D-fructose-1-phosphate + ATP ⇌ D-fructose-1,6-bisphosphate + ADP + H+  (cytosol)
   Genes: sam:MW0661

4. D-Fructose 1-phosphate D-glyceraldehyde-3-phosphate-lyase, EC 4.1.2.13
   D-fructose-1-phosphate ⇌ D-Glyceraldehyde + Glycerone-phosphate  (cytosol)
   Genes: sau:SA1927 or sar:SAR2684

5. D-Allose-6-Phosphate Aldose-Ketose-Isomerase, EC 5.3.1.-
   D-Allose 6-phosphate ⇌ Allulose 6-phosphate  (cytosol)
   Genes: pcay:FRD00_24375 or tmt:Tmath_0186

6. D-Mannitol-1-Phosphate:Nad+ 5-Oxidoreductase, EC 1.1.1.140
   D-mannitol-1-phosphate + NAD ⇌ NADH + H+ + 6-O-phosphonato-beta-D-fructofuranose  (cytosol)
   Genes: sac:SACOL2149

7. ATP:D-fructose 6-phosphotransferase, EC 2.7.1.1, 2.7.1.4
   D-Fructose + ATP ⇌ ADP + H+ + 6-O-phosphonato-beta-D-fructofuranose  (cytosol)
   Genes: suw:SATW20_20230

8. D-mannose-6-phosphate aldose-ketose-isomerase, EC 5.3.1.8
   D-mannose-6-phosphate ⇌ 6-O-phosphonato-beta-D-fructofuranose  (cytosol)
   Genes: sau:SA1945 or sar:SAR2721

9. D-Glucitol:NAD+ 2-oxidoreductase, EC 1.1.1.124, 1.1.1.138, 1.1.1.14
   Sorbitol + NAD ⇌ NADH + H+ + D-Fructose  (cytosol)
   Genes: sar:SAR0245 or sut:SAT0131_00239

Genes: sam:MW0661, dat:HRM2_08670, sau:SA1962, sau:SA1960, pcay:FRD00_24375, tmt:Tmath_0186, sau:SA1927, sar:SAR2684, sac:SACOL2149, suw:SATW20_20230, sar:SAR0245, sut:SAT0131_00239, sax:USA300HOU_0723, saur:SABB_02050, sau:SA1945, sar:SAR2721